One subsystem of AGORA2 Streptococcus agalactiae GB00097, a genome-scale metabolic model of Streptococcus agalactiae GB00097, version 2.01: 7 reactions and 8 genes.

1. Erythronate 4-phosphate (4per) dehydrogenase, EC 1.1.1.290
   4-Phospho-D-erythronate + NAD+ <-> H+ + NADH + 2-Oxo-3-hydroxy-4-phosphobutanoate  (cytosol)
   Genes: 1154901.3.1560_4.peg or 1154901.3.1561_4.peg
   MetaNetX MNXR4160

2. O-Phospho-4-hydroxy-L-threonine:2-oxoglutarate aminotransferase, EC 2.6.1.52
   L-glutamate + 2-Oxo-3-hydroxy-4-phosphobutanoate <-> 2-Oxoglutarate + O-Phospho-4-hydroxy-L-threonine  (cytosol)
   Genes: 1154901.3.1558.peg
   MetaNetX MNXR32039

3. 4-Hydroxy-L-threonine synthase, EC 4.2.3.1
   H2O + O-Phospho-4-hydroxy-L-threonine -> 4-Hydroxy-L-threonine + phosphate  (cytosol)
   Genes: SAG0310_RS112845 or WP_001029129.1
   MetaNetX MNXR239

4. Pyridoxine biosynthesis glutamine amidotransferase, EC 2.4.2.-
   Glyceraldehyde 3-phosphate + L-glutamine + D-ribulose 5-phosphate(2-) -> L-glutamate + 3 H2O + H+ + phosphate + Pyridoxal 5-phosphate  (cytosol)
   MetaNetX MNXR79873

5. Pyridoxamine Kinase, EC 2.7.1.35
   ATP + Pyridoxamine -> ADP + H+ + Pyridoxamine 5-phosphate  (cytosol)
   Genes: SAG0310_RS118410 or WP_001220331.1
   Rhea 25107; KEGG R02493; MetaNetX MNXR103357

6. Pyridoxal Kinase, EC 2.7.1.35
   ATP + Pyridoxal -> ADP + H+ + Pyridoxal 5-phosphate  (cytosol)
   Genes: 1154901.3.1863_12.peg
   Rhea 10227; KEGG R00174; MetaNetX MNXR103361

7. Pyridoxine Kinase, EC 2.7.1.35
   ATP + Pyridoxine -> ADP + H+ + Pyridoxine 5-phosphate  (cytosol)
   Genes: WP_001220331.1 or SAG0310_RS118410
   Rhea 25111; KEGG R01909; MetaNetX MNXR103362

Subsystem: Vitamin B6 metabolism